One subsystem of AGORA2 Enterococcus faecalis UAA943, a genome-scale metabolic model of Enterococcus faecalis UAA943, version 2.01: 11 reactions and 1 gene.

reaction | equation | compartment | EC | gene rule | PMID
Cobinamide adenyltransferase | ATP + Cobinamide + proton <-> Adenosyl cobinamide + triphosphate(5-) | cytosol | 2.5.1.17 | - | -
Adenosyl cobinamide kinase | Adenosyl cobinamide + ATP -> Adenosyl cobinamide phosphate + ADP + proton | cytosol | 2.7.1.156 | - | -
Adenosyl cobinamide phosphate guanyltransferase | Adenosyl cobinamide phosphate + GTP + proton -> Adenosine-GDP-cobinamide + Diphosphate | cytosol | 2.7.1.156 | - | -
Adenosylcobalamin 5-phosphate synthase | Adenosine-GDP-cobinamide + N1-(alpha-D-ribosyl)-5,6-dimethylbenzimidazole -> Adenosylcobalamin + GMP + proton | cytosol | 3.1.3.73 | - | -
Oxygen Independent coproporphyrinogen-III oxidase | 2 S-Adenosyl-L-methionine + Coproporphyrinogen III -> 2 Carbon dioxide + 2 5-Deoxyadenosine + 2 L-methionine + Protoporphyrinogen IX | cytosol | 1.3.99.22 | - | -
protoporphyrinogen oxidase (anaerobic) | 3 Fumarate + Protoporphyrinogen IX -> Protoporphyrin + 3 Succinate | cytosol | 1.3.3.4 | - | -
cob(I)yrinic acid a,c-diamide adenosyltransferase | ATP + Cob(I)yrinate a,c diamide + proton -> Adenosyl cobyrinate diamide + triphosphate(5-) | cytosol | 2.5.1.17 | 1157377.3.1523_31.peg | -
alpha-ribazole 5-phosphate phosphatase | N1-(5-Phospho-alpha-D-ribosyl)-5,6-dimethylbenzimidazole + Water -> hydrogenphosphate + N1-(alpha-D-ribosyl)-5,6-dimethylbenzimidazole | cytosol | 3.1.3.- | - | -
uroporphyrinogen methyltransferase | 2 S-Adenosyl-L-methionine + Uroporphyrinogen III -> 2 S-Adenosyl-L-homocysteine + dihydrosirohydrochlorin + proton | cytosol | 2.1.1.107 | - | -
sirohydrochlorin dehydrogenase (NAD) | dihydrosirohydrochlorin + Nicotinamide adenine dinucleotide -> proton + Nicotinamide adenine dinucleotide - reduced + sirohydrochlorin | cytosol | 1.3.1.76, 2.1.1.107 | - | -
sirohydrochlorin ferrochelatase | Fe2+ + sirohydrochlorin -> 3 proton + Siroheme | cytosol | 2.1.1.107, 1.3.1.76, 4.99.1.4 | - | -

Subsystem: Vitamin B12 metabolism